# Cardiolipin Biosynthesis CL(12:0/15:0/18:1(11Z)/25:1(11Z)) (SMP0006100, PW006898)

Organism: Saccharomyces cerevisiae
Category: Metabolite Pathway / Metabolic

## Reactions
1. Hydrogen Ion + Glycerone phosphate + NADPH => NADP + Glycerol 3-phosphate
2. (2E)-Hexadecenoyl-CoA + Glycerol 3-phosphate => Coenzyme A + 1-palmitoylglycerol 3-phosphate; catalyst: Glycerol-3-phosphate O-acyltransferase (GPT2, SCT1)
3. Palmityl-CoA + 1-palmitoylglycerol 3-phosphate => Coenzyme A + PA(12:0/15:0); catalyst: oleoyl-CoA: lysophosphatidate acyltransferase (LOA1, ALE1, TGL4, SLC1, TGL5)
4. Transport: PA(12:0/15:0) [Mitochondrial Outer Membrane] => PA(12:0/15:0) [Inner Membrane]; transporter: Ups1/Mdm35p heterodimer (UPS1, MDM35)
5. Transport: PA(12:0/15:0) [Endoplasmic Reticulum] => PA(12:0/15:0) [Mitochondrial Outer Membrane]; transporter: ERMES COMPLEX (MMM1, MDM12, MDM10, MDM34)
6. Cytidine triphosphate + Hydrogen Ion + PA(12:0/15:0) => CDP-DG(12:0/15:0) + Pyrophosphate; catalyst: Phosphatidate cytidylyltransferase (CDS1, TAM41); EC 2.7.7.41
7. CDP-DG(12:0/15:0) + Glycerol 3-phosphate => Cytidine monophosphate + PGP(16:0/16:0) + Hydrogen Ion; catalyst: CDP-diacylglycerol--glycerol-3-phosphate 3-phosphatidyltransferase (PGS1); EC 2.7.8.5
8. Water + PGP(16:0/16:0) => PG(16:0/16:0) + Phosphate; catalyst: Phosphatidylglycerophosphatase GEP4, mitochondrial (GEP4); EC 3.1.3.27
9. PG(16:0/16:0) + CDP-DG(18:1(11Z)/25:1(11Z)) => Cytidine monophosphate + CL(12:0/15:0/18:1(11Z)/25:1(11Z)) + Hydrogen Ion; catalyst: Cardiolipin synthase (CMP-forming) (CRD1); EC 2.7.8.41
10. CL(12:0/15:0/18:1(11Z)/25:1(11Z)) => CL(12:0/15:0/18:1(11Z)/25:1(11Z)) (the change is not specified)
11. CL(12:0/15:0/18:1(11Z)/25:1(11Z)) => 1-MLCL(0:0/16:0/16:0/16:0); catalyst: lipase Cldp1 (CENPK1137D_3078)
12. 1-MLCL(0:0/16:0/16:0/16:0) => 2-MLCL(16:0/16:0/16:0/0:0)
13. 2-MLCL(16:0/16:0/16:0/0:0) => 2-MLCL(16:0/16:0/16:0/0:0) (the change is not specified)
14. 2-MLCL(16:0/16:0/16:0/0:0) => CL(12:0/15:0/18:1(11Z)/25:1(11Z)); catalyst: transacylase Taz1p (CENPK1137D_1833)

## Proteins
Glycerol-3-phosphate O-acyltransferase 2 (GPT2, P36148); Glycerol-3-phosphate O-acyltransferase 1 (SCT1, P32784); acyl-CoA:lyso-phospholipid acyltransferase (ALE1, Q08548); Probable 1-acyl-sn-glycerol-3-phosphate acyltransferase (SLC1, P33333); Lipase 4 (TGL4, P36165); Lysophosphatidic acid:oleoyl-CoA acyltransferase 1 (LOA1, Q06508); Lipase 5 (TGL5, Q12043); CDP-diacylglycerol--glycerol-3-phosphate 3-phosphatidyltransferase (PGS1, P25578); Phosphatidate cytidylyltransferase, mitochondrial (TAM41, P53230); Phosphatidylglycerophosphatase GEP4, mitochondrial (GEP4, P38812); Protein UPS1, mitochondrial (UPS1, Q05776); Mitochondrial distribution and morphology protein 34 (MDM34, P53083); Phosphatidate cytidylyltransferase (CDS1, P38221); Mitochondrial distribution and morphology protein 35 (MDM35, O60200); Maintenance of mitochondrial morphology protein 1 (MMM1, P41800); Mitochondrial distribution and morphology protein 10 (MDM10, P18409); Mitochondrial distribution and morphology protein 12 (MDM12, Q92328); Cardiolipin synthase (CMP-forming) (CRD1, Q07560); lipase Cldp1 (CENPK1137D_3078, N1P9W4); transacylase Taz1p (CENPK1137D_1833, N1NWI7)

## Metabolites
(2E)-Hexadecenoyl-CoA; 1-MLCL(0:0/16:0/16:0/16:0); 1-palmitoylglycerol 3-phosphate; 2-MLCL(16:0/16:0/16:0/0:0); CDP-DG(12:0/15:0); CDP-DG(18:1(11Z)/25:1(11Z)); CL(12:0/15:0/18:1(11Z)/25:1(11Z)); Coenzyme A; Cytidine monophosphate; Cytidine triphosphate; Glycerol 3-phosphate; Glycerone phosphate; Hydrogen Ion; NADP; NADPH; PA(12:0/15:0); PG(16:0/16:0); PGP(16:0/16:0); Palmityl-CoA; Phosphate; Pyrophosphate; Water

## Summary
The biosynthesis of cardiolipin (CL) begins in the endoplasmic reticulum. Glycerone phosphate interacts with an NADPH resulting in the release of NADP and glycerol 3-phosphate. Glycerol 3-phosphate reacts with glycerol-3-phosphate O-acyltransferase resulting in the release of 1-acyl-sn-glycerol 3-phosphate (lysophosphatidic acid or LysoPA). The resulting compound reacts with an acyl-CoA via lysophosphatidate acyltransferase, resulting in the release of a phosphatidic acid (PA or 1,2-diacyl-sn-glycerol 3-phosphate). Phosphatidic acid is transported to the mitochondrial outer membrane. Once in, it gets transported into the mitochondrial inner membrane. The phosphatidic acid reacts with cytidine triphosphate through a phosphatidate cytidyltransferase resulting in the release of a CDP-diacylglycerol (CDP-DG). The resulting compound reacts with a glycerol 3-phosphate through a CDP-diacylglycerol-glycerol-3-phosphate 3-phosphatidyltransferase resulting in the release of cytidine monophosphate and phosphatidylglycerophosphate (PGP). PGP reacts with phosphatidylglycerophosphatase GEP4 resulting in the release of phosphatidylglycerol (PG). PG reacts with a CDP-DG through a cardiolipin synthase resulting in the release of CL and cytidine monophosphate. Cardiolipin remodelling begins with the removal of an acyl chain to form 1-monolysocardiolipin (1-MLCL) via the lipase Cld1p. This is followed by the enzyme Taz1p transferring an acyl chain from a phospholipid (e.g. phosphatidylcholine) to reform cardiolipin.

## References
PMID 8196651, PMID 7961476, PMID 15210723, PMID 7476212, PMID 8789261, PMID 9169874, PMID 11544256, PMID 8196765, PMID 24374639, PMID 7608137, PMID 1332308, PMID 8972579, PMID 8203164